Tryptophan metabolism - Flavobacterium psychrophilum FPG101
KEGG pathway fpy00380
Organism: Flavobacterium psychrophilum FPG101 (Prokaryotes > Bacteria > Bacteroidota > Flavobacterium)
Genes are placed on KEGG's reference pathway by orthology. The organism may not use every step.
Class: Metabolism > Amino acid metabolism

[Tryptophan metabolism, tryptophan => kynurenine => 2-aminomuconate (module M00038, partly present)]
1) L-Tryptophan => L-Formylkynurenine. L-Tryptophan + Oxygen <=> L-Formylkynurenine (R00678, EC 1.13.11.11). Catalysed by tryptophan 2,3-dioxygenase: FPG101_01295.
2) L-Formylkynurenine => L-Kynurenine. Reaction R01959. No gene is listed for this step.
3) L-Kynurenine => 3-Hydroxy-L-kynurenine. L-Kynurenine + Oxygen + NADPH + H+ <=> 3-Hydroxy-L-kynurenine + NADP+ + H2O (R01960, EC 1.14.13.9). Catalysed by kynurenine 3-monooxygenase: FPG101_11675.
4) 3-Hydroxy-L-kynurenine => 3-Hydroxyanthranilate. 3-Hydroxy-L-kynurenine + H2O <=> 3-Hydroxyanthranilate + L-Alanine (R02668, EC 3.7.1.3). Catalysed by kynureninase: FPG101_11690.
5) 3-Hydroxyanthranilate => 2-Amino-3-carboxymuconate semialdehyde. 3-Hydroxyanthranilate + Oxygen <=> 2-Amino-3-carboxymuconate semialdehyde (R02665, EC 1.13.11.6). Catalysed by 3-hydroxyanthranilate 3,4-dioxygenase: FPG101_11810.
6) 2-Amino-3-carboxymuconate semialdehyde => 2-Aminomuconate semialdehyde. Reaction R04323. No gene is listed for this step.
7) 2-Aminomuconate semialdehyde => 2-Aminomuconate. Reaction R03889. No gene is listed for this step.

[Further reactions]
3-Hydroxyanthranilate => Cinnavalininate. 2 3-Hydroxyanthranilate + 4 Oxygen <=> Cinnavalininate + 2 Superoxide + 2 Hydrogen peroxide + 2 H+ (R02670, EC 1.11.1.21). Catalysed by catalase-peroxidase: FPG101_05270.
Indole-3-acetaldehyde => Indole-3-acetate. Indole-3-acetaldehyde + NAD+ + H2O <=> Indole-3-acetate + NADH + H+ (R02678, EC 1.2.1.3). Catalysed by aldehyde dehydrogenase (NAD+): FPG101_07375.
L-Formylkynurenine => Formylanthranilate. L-Formylkynurenine + H2O <=> Formylanthranilate + L-Alanine (R03936, EC 3.7.1.3). Catalysed by kynureninase: FPG101_11690.
L-Kynurenine => Anthranilate. L-Kynurenine + H2O <=> Anthranilate + L-Alanine (R00987, EC 3.7.1.3). Catalysed by kynureninase: FPG101_11690.
2-Oxoadipate => Glutaryl-CoA. 2-Oxoadipate + CoA + NAD+ <=> Glutaryl-CoA + CO2 + NADH + H+ (R01933, EC 1.2.1.-). Catalysed by dihydrolipoyl dehydrogenase: FPG101_05245, FPG101_08020; 2-oxoglutarate dehydrogenase E2 component (dihydrolipoamide succinyltransferase): FPG101_08645, FPG101_12720.
Glutaryl-CoA => Crotonoyl-CoA. Glutaryl-CoA + Electron-transferring flavoprotein <=> Crotonoyl-CoA + Reduced electron-transferring flavoprotein + CO2 (R02488, EC 1.3.8.6). Catalysed by glutaryl-CoA dehydrogenase: FPG101_01920.
Acetoacetyl-CoA => Acetyl-CoA. 2 Acetyl-CoA <=> CoA + Acetoacetyl-CoA (R00238, EC 2.3.1.9). Catalysed by acetyl-CoA C-acetyltransferase: FPG101_06015, FPG101_07695.
5-Hydroxyindoleacetaldehyde => 5-Hydroxyindoleacetate. 5-Hydroxyindoleacetaldehyde + NAD+ + H2O <=> 5-Hydroxyindoleacetate + H+ + NADH (R04903, EC 1.2.1.3). Catalysed by aldehyde dehydrogenase (NAD+): FPG101_07375.
